SRR9275024.asm1 (Gibbons-Lab/2021_microbiome_course_data): Fatty acid synthesis
Organism: an organism or community that the file does not name
4 reactions and 1 gene.
The model file names no subsystems; reactions are grouped by the subsystem or pathway that their identifiers have in BiGG, VMH, KEGG or MetaCyc, so a group may be only a fragment of its pathway.

1. Fatty acid biosynthesis (n-C14:1) (FASC141ACP)
   Dodecanoyl-ACP (n-C12:0ACP) + 2 H+ + Malonyl-[acyl-carrier protein] + NADPH -> Acyl carrier protein + CO2 + H2O + NADP+ + Cis-tetradec-7-enoyl-[acyl-carrier protein] (n-C14:1)  (cytosol)
   MetaNetX MNXR99417

2. B-ketoacyl synthetase (octadecanoate) (KAS13), EC 2.3.1.41
   Acetyl-CoA + 23 H+ + 8 Malonyl CoA + 16 NADPH -> 8 CO2 + 9 CoA + 7 H2O + 16 NADP+ + Octadecanoate (n-C18:0)  (cytosol)
   Genes: k141_49_41
   MetaNetX MNXR100911

3. B-ketoacyl synthetase (n-C18:1) (KAS17)
   Acetyl-CoA + 22 H+ + 8 Malonyl CoA + 15 NADPH -> 8 CO2 + 9 CoA + 7 H2O + 15 NADP+ + Octadecenoate (n-C18:1)  (cytosol)
   Genes: k141_49_41
   MetaNetX MNXR100915

4. B-ketoacyl synthetase (n-C16:1) (KAS7)
   Acetyl-CoA + 19 H+ + 7 Malonyl CoA + 13 NADPH -> 7 CO2 + 8 CoA + 6 H2O + Hexadecenoate (n-C16:1) + 13 NADP+  (cytosol)
   Genes: k141_49_41
   MetaNetX MNXR100923